filtered-Reactions.tbl (DriesClose/Validation-PaRMMoSaHN): TCA cycle V (2-oxoglutarate synthase)
Organism: an organism or community that the file does not name
14 reactions and 2 genes.

1. citrate hydroxymutase (rxn00973_c0), EC 4.2.1.3, 4.2.1.4
   Citrate <=> Isocitrate  (cytosol)
   Genes: MAHDIM_03775
   KEGG R01324; MetaNetX MNXR95384

2. Isocitrate:NADP+ oxidoreductase (decarboxylating) (rxn00198_c0), EC 1.1.1.42
   NADP + Isocitrate => CO2 + 2-Oxoglutarate + NADPH  (cytosol)
   Genes: MAHDIM_03780
   KEGG R00267; MetaNetX MNXR100781

3. Isocitrate:NADP+ oxidoreductase (decarboxylating) (rxn01387_c0), EC 1.1.1.42
   NADP + Isocitrate <=> H+ + NADPH + Oxalosuccinate  (cytosol)
   Genes: MAHDIM_03780
   KEGG R01899; MetaNetX MNXR105340

4. oxalosuccinate carboxy-lyase (2-oxoglutarate-forming) (rxn00199_c0), EC 1.1.1.42
   H+ + Oxalosuccinate => CO2 + 2-Oxoglutarate  (cytosol)
   Genes: MAHDIM_03780
   KEGG R00268; MetaNetX MNXR105305

5. Isocitrate:NADP+ oxidoreductase (rxn15278_c0), EC 1.1.1.42
   NADP + D-threo-Isocitric acid <=> H+ + NADPH + Oxalosuccinate  (cytosol)
   Genes: MAHDIM_03780

6. Isocitrate:NADP+ oxidoreductase (rxn15279_c0), EC 1.1.1.42
   NADP + D-erythro-Isocitric acid <=> H+ + NADPH + Oxalosuccinate  (cytosol)
   Genes: MAHDIM_03780

7. isocitrate hydro-lyase (cis-aconitate-forming) (rxn01388_c0), EC 4.2.1.3, 4.2.1.4
   Isocitrate <=> H2O + cis-Aconitate  (cytosol)
   Genes: MAHDIM_03775
   KEGG R01900; MetaNetX MNXR95387

8. citrate hydro-lyase (cis-aconitate-forming) (rxn00974_c0), EC 4.2.1.3, 4.2.1.4
   Citrate <=> H2O + cis-Aconitate  (cytosol)
   Genes: MAHDIM_03775
   KEGG R01325; MetaNetX MNXR95386

9. isocitrate hydro-lyase (cis-aconitate-forming) (rxn15280_c0), EC 4.2.1.3, 4.2.1.4
   D-threo-Isocitric acid <=> H2O + cis-Aconitate  (cytosol)
   Genes: MAHDIM_03775

10. isocitrate hydro-lyase (cis-aconitate-forming) (rxn15281_c0), EC 4.2.1.3, 4.2.1.4
   D-erythro-Isocitric acid <=> H2O + cis-Aconitate  (cytosol)
   Genes: MAHDIM_03775

11. citrate hydroxymutase (rxn15171_c0), EC 4.2.1.3, 4.2.1.4
   Citrate <=> D-threo-Isocitric acid  (cytosol)
   Genes: MAHDIM_03775

12. Isocitrate:NADP+ oxidoreductase (decarboxylating) (rxn15022_c0), EC 1.1.1.42
   NADP + D-threo-Isocitric acid => CO2 + 2-Oxoglutarate + NADPH  (cytosol)
   Genes: MAHDIM_03780

13. citrate hydroxymutase (rxn15172_c0), EC 4.2.1.3, 4.2.1.4
   Citrate <=> D-erythro-Isocitric acid  (cytosol)
   Genes: MAHDIM_03775

14. Isocitrate:NADP+ oxidoreductase (decarboxylating) (rxn15023_c0), EC 1.1.1.42
   NADP + D-erythro-Isocitric acid => CO2 + 2-Oxoglutarate + NADPH  (cytosol)
   Genes: MAHDIM_03780

Genes: MAHDIM_03780, MAHDIM_03775